Pathway: Degradation of aromatic compounds - Methanoculleus marisnigri
KEGG pathway mem01220
Organism: Methanoculleus marisnigri (Prokaryotes > Archaea > Methanobacteriota > Methanoculleus)
The steps and any description are KEGG's general ones. This genome's genes are matched to them by orthology.
Class: Pathway map

Microorganisms are known to be capable of degrading diverse chemical substances including man-made chemicals in the environment that are mostly aromatic compounds. This diagram illustrates combination patterns of reaction modules for biodegradation of aromatic compounds, consisting of three main types of ring dihydroxylation modules, followed by meta- or ortho-cleavage modules, together with an optional preprocessing module for converting methyl group to carboxyl group on the aromatic ring.

## Reactions
* 2-Hydroxymuconate <=> gamma-Oxalocrotonate (R03966, EC 5.3.2.6). Catalysed by 4-oxalocrotonate tautomerase: Memar_2185.
* 2-Hydroxy-5-methyl-cis,cis-muconate <=> 2-Oxo-5-methyl-cis-muconate (R05389, EC 5.3.2.6). Catalysed by 4-oxalocrotonate tautomerase: Memar_2185.
* 2-Carboxy-2,5-dihydro-5-oxofuran-2-acetate => 2-Oxo-2,3-dihydrofuran-5-acetate. 2-Carboxy-2,5-dihydro-5-oxofuran-2-acetate <=> 2-Oxo-2,3-dihydrofuran-5-acetate + CO2 (R03470, EC 4.1.1.44). Catalysed by 4-carboxymuconolactone decarboxylase: Memar_1559.
* Phenol => 4-Hydroxybenzoate. 4-Hydroxybenzoate <=> Phenol + CO2 (R01238, EC 4.1.1.61). Catalysed by flavin prenyltransferase: Memar_2140.
